NP_bin_8_pep (JianfengLiu1/Biohydrogen_GEMs_iMeta): Nitrogen metabolism
Organism: an organism or community that the file does not name
4 reactions and 2 genes.
The model file names no subsystems; reactions are grouped by the subsystem or pathway that their identifiers have in BiGG, VMH, KEGG or MetaCyc, so a group may be only a fragment of its pathway.

- L-Glutamate + H2O + NAD+ <-> 2-Oxoglutarate + 2 H+ + NADH + Ammonia in the cytosol. Glutamate dehydrogenase (NAD) (EC 1.4.1.2, 1.4.1.3, 1.4.1.4), encoded by NP_bin_8_GM000476.
- CO2 + 5,10-Methylenetetrahydrofolate + NADH + Ammonium -> Glycine + NAD+ + 5,6,7,8-Tetrahydrofolate in the cytosol. Glycine cleavage system, cytosol (EC 1.4.4.2, 1.8.1.4, 2.1.2.10), encoded by NP_bin_8_GM000662.
- 2 H+ [periplasm] + Nitrite [periplasm] + 3 Ubiquinol-8 [cytosol] -> 2 H2O [periplasm] + Ammonium [periplasm] + 3 Ubiquinone-8 [cytosol]. Nitrite Reductase (Ubiquinole-8, periplasm), no gene assigned.
- 2 H+ [periplasm] + 3 Menaquinol 8 [cytosol] + Nitrite [periplasm] -> 2 H2O [periplasm] + 3 Menaquinone 8 [cytosol] + Ammonium [periplasm]. Nitrite Reductase (Menaquinole-8, periplasm), no gene assigned.